One subsystem of 645127.4 (emmamglass/ProbioticsAndWomensHealth), a genome-scale metabolic model of Corynebacterium kroppenstedtii DSM 44385: 10 reactions and 17 genes.
The model file names no subsystems; reactions are grouped by the subsystem or pathway that their identifiers have in BiGG, VMH, KEGG or MetaCyc, so a group may be only a fragment of its pathway.
The model names genes by KEGG entries, such as mvq:MYVA_4007. These are probably homologs, not this organism's own genes.

1. Butanoyl-CoA:oxygen 2-oxidoreductase, EC 1.3.3.6, 1.3.8.1, 1.3.99.-
   Butyryl-CoA + FAD ⇌ Crotonyl-CoA + FADH2  (cytosol)
   Genes: mvq:MYVA_4007 or amt:Amet_3091 or rrs:RoseRS_2972 or ctc:CTC_01387 or ckp:ckrop_1641

2. Probable Enoyl-Coa Hydratase/Isomerase, EC 4.2.1.-, 4.2.1.17, 4.2.1.55
   H2O + Crotonyl-CoA ⇌ (S)-3-Hydroxybutyryl-CoA  (cytosol)
   Genes: cxe:FOB82_02240 or ckp:ckrop_0257 or ckp:ckrop_0451 or dex:HWD60_13890 or crd:CRES_0096

3. (S)-3-Hydroxybutanoyl-CoA 3-epimerase, EC 5.1.2.3
   (S)-3-Hydroxybutyryl-CoA ⇌ (R)-3-Hydroxybutanoyl-CoA  (cytosol)
   Genes: ckp:ckrop_0257

4. Long-Chain-3-Hydroxyacyl-Coa Dehydrogenase, EC 1.1.1.211, 1.1.1.35
   NAD + (S)-3-Hydroxybutyryl-CoA ⇌ Acetoacetyl-CoA + NADH + H+  (cytosol)
   Genes: ckp:ckrop_0257 or cbw:RR42_s3042

5. Acetyl-Coa C-Acyltransferase, Putative / 3-Ketoacyl-Coa Thiolase, Putative, EC 2.3.1.9
   2 Acetyl-CoA ⇌ CoA + Acetoacetyl-CoA  (cytosol)
   Genes: ckp:ckrop_0258 or ckp:ckrop_0820 or ckp:ckrop_0476

6. Lauroyl-CoA:(acceptor) 2,3-oxidoreductase, EC 1.3.3.6, 1.3.99.-, 1.3.99.13
   (2E)-Dodecenoyl-CoA + FADH2 → Lauroyl-CoA + FAD  (cytosol)
   Genes: mvq:MYVA_4007 or rrs:RoseRS_2972 or ckp:ckrop_1641

7. Octanoyl-CoA:oxygen 2-oxidoreductase, EC 1.3.3.6, 1.3.99.-, 1.3.99.13
   (2E)-Octenoyl-CoA + FADH2 → Octanoyl-CoA + FAD  (cytosol)
   Genes: mvq:MYVA_4007 or rrs:RoseRS_2972 or ckp:ckrop_1641

8. Decanoyl-CoA:(acceptor) 2,3-oxidoreductase, EC 1.3.3.6, 1.3.99.-, 1.3.99.13
   (2E)-Decenoyl-CoA + FADH2 → Decanoyl-CoA + FAD  (cytosol)
   Genes: mvq:MYVA_4007 or rrs:RoseRS_2972 or ckp:ckrop_1641

9. primary_alcohol:NAD+ oxidoreductase, EC 1.1.1.1, 1.1.1.71
   1-Alcohol + NAD ⇌ NADH + H+ + RCHO  (cytosol)
   Genes: btro:FJR70_10400 or sca:SCA_2269

10. Aldehyde:NAD+ oxidoreductase, EC 1.2.1.3, 1.2.1.5
   RCHO + H2O + NAD ⇌ Fatty acid + NADH + 2 H+  (cytosol)
   Genes: sld:T261_0279

Subsystem: Fatty Acid Degradation